Cardiolipin Biosynthesis CL(11:0/i-12:0/i-12:0/i-13:0) (SMP0186951)

Organism: Homo sapiens
Category: Metabolite Pathway / Metabolic

Summary
Cardiolipin (CL) is an important component of the inner mitochondrial membrane where it constitutes about 20% of the total lipid composition. It is essential for the optimal function of numerous enzymes that are involved in mitochondrial energy metabolism (Wikipedia). Cardiolipin biosynthesis occurs mainly in the mitochondria, but there also exists an alternative synthesis route for CDP-diacylglycerol that takes place in the endoplasmic reticulum. This second route may supplement this pathway. All membrane-localized enzymes are coloured dark green in the image. First, dihydroxyacetone phosphate (or glycerone phosphate) from glycolysis is used by the cytosolic enzyme glycerol-3-phosphate dehydrogenase [NAD(+)] to synthesize sn-glycerol 3-phosphate. Second, the mitochondrial outer membrane enzyme glycerol-3-phosphate acyltransferase esterifies an acyl-group to the sn-1 position of sn-glycerol 3-phosphate to form 1-acyl-sn-glycerol 3-phosphate (lysophosphatidic acid or LPA). Third, the enzyme 1-acyl-sn-glycerol-3-phosphate acyltransferase converts LPA into phosphatidic acid (PA or 1,2-diacyl-sn-glycerol 3-phosphate) by esterifying an acyl-group to the sn-2 position of the glycerol backbone. PA is then transferred to the inner mitochondrial membrane to continue cardiolipin synthesis. Fourth, magnesium-dependent phosphatidate cytidylyltransferase catalyzes the conversion of PA into CDP-diacylglycerol. Fifth, CDP-diacylglycerol--glycerol-3-phosphate 3-phosphatidyltransferase synthesizes phosphatidylglycerophosphate (PGP). Sixth, phosphatidylglycerophosphatase and protein-tyrosine phosphatase dephosphorylates PGP to form phosphatidylglycerol (PG). Last, cardiolipin synthase catalyzes the synthesis of cardiolipin by transferring a phosphatidyl group from a second CDP-diacylglycerol to PG. It requires a divalent metal cation cofactor.

Reactions among these elements
1. Dihydroxyacetone phosphate + NADH => Glycerol 3-phosphate + NAD; enzyme: Glycerol-3-phosphate dehydrogenase [NAD(+)], cytoplasmic (GPD1)

Proteins
Glycerol-3-phosphate dehydrogenase [NAD(+)], cytoplasmic (GPD1, P21695); 1-Acyl-sn-glycerol-3-phosphate acyltransferase epsilon (AGPAT5, Q9NUQ2); Phosphatidate cytidylyltransferase 2 (CDS2, O95674); CDP-diacylglycerol--glycerol-3-phosphate 3-phosphatidyltransferase, mitochondrial (PGS1, Q32NB8); Phosphatidylglycerophosphatase and protein-tyrosine phosphatase 1 (PTPMT1, Q8WUK0); Cardiolipin synthase (CRLS1, Q9UJA2); Glycerol-3-phosphate acyltransferase

Genes in the diagram
GPAM

Metabolites
CDP-DG(i-12:0/i-13:0); Coenzyme A; Cytidine monophosphate; Cytidine triphosphate; Dihydroxyacetone phosphate; Glycerol 3-phosphate; Hydrogen Ion; Isododecanoyl-CoA; NAD; NADH; PG(16:0/16:0); Phosphate; Pyrophosphate; Undecanoyl-CoA; Water

References
PMID 16678169, PMID 21173190, PMID 22409430, PMID 16460752, PMID 24549054, PMID 7772607, PMID 14702039, PMID 17974005